O-Antigen nucleotide sugar biosynthesis - Bibersteinia trehalosi USDA-ARS-USMARC-188
KEGG pathway btre00541
Organism: Bibersteinia trehalosi USDA-ARS-USMARC-188 (Prokaryotes > Bacteria > other Gammaproteobacteria > Bibersteinia)
Projected from a reference pathway through KEGG orthologs, so not all of it need apply to this organism.
Class: Metabolism > Glycan biosynthesis and metabolism

The O-antigen is a repetitive glycan polymer with a repeat unit of two to six sugar residues, and comprises the outermost and immunogenic domain of the lipopolysaccharide (map00540). Most of the sugar residues are derived from nucleotide sugars and the genes for their biosynthesis seem to be well conserved among Gram-negative bacterial species. They include UDP-sugars synthesized from Glc-1P via UDP-Glc or from GlcNAc-1P via UDP-GlcNAc, GDP-sugars synthesized from Fru-6P via GDP-Man, and dTDP-sugars and CDP-sugars synthesized from Glc-1P via dTDP-Glc and CDP-Glc, respectively. CMP-sugars are also synthesized from UDP-GlcNAc. The O-antigen nucleotide sugar biosynthesis genes often form gene clusters with glycosyltransferase genes and other processing genes such as for translocation and polymerization.

dTDP-L-Rha biosynthesis, Glc-1P => dTDP-L-Rha (module M00793, complete in this genome):
1) D-Glucose 1-phosphate => dTDP-glucose. dTTP + D-Glucose 1-phosphate <=> Diphosphate + dTDP-glucose (R02328, EC 2.7.7.24). Catalysed by glucose-1-phosphate thymidylyltransferase: F542_3260.
2) dTDP-glucose => dTDP-4-oxo-6-deoxy-D-glucose. dTDP-glucose <=> dTDP-4-oxo-6-deoxy-D-glucose + H2O (R06513, EC 4.2.1.46). Catalysed by dTDP-glucose 4,6-dehydratase: F542_3250.
3) dTDP-4-oxo-6-deoxy-D-glucose <=> dTDP-4-dehydro-beta-L-rhamnose (R06514, EC 5.1.3.13). Catalysed by dTDP-4-dehydrorhamnose 3,5-epimerase: F542_3280.
4) dTDP-4-dehydro-beta-L-rhamnose => dTDP-L-rhamnose. dTDP-L-rhamnose + NADP+ <=> dTDP-4-dehydro-beta-L-rhamnose + NADPH + H+ (R02777, EC 1.1.1.133). Catalysed by dTDP-4-dehydrorhamnose reductase: F542_3270.

dTDP-D-Fuc4NAc biosynthesis, Glc-1P => dTDP-D-Fuc4NAc (module M01025, complete in this genome):
1) D-Glucose 1-phosphate => dTDP-glucose. Reaction R02328 (F542_3260), as in step 1 of module M00793.
2) dTDP-glucose => dTDP-4-oxo-6-deoxy-D-glucose. Reaction R06513 (F542_3250), as in step 2 of module M00793.
3) dTDP-4-oxo-6-deoxy-D-glucose => dTDP-4-amino-4,6-dideoxy-D-galactose. dTDP-4-amino-4,6-dideoxy-D-galactose + 2-Oxoglutarate <=> dTDP-4-oxo-6-deoxy-D-glucose + L-Glutamate (R04438, EC 2.6.1.59). Catalysed by dTDP-4-amino-4,6-dideoxygalactose transaminase: F542_18440.
4) dTDP-4-amino-4,6-dideoxy-D-galactose => dTDP-4-acetamido-4,6-dideoxy-alpha-D-galactose. Acetyl-CoA + dTDP-4-amino-4,6-dideoxy-D-galactose <=> CoA + dTDP-4-acetamido-4,6-dideoxy-alpha-D-galactose (R10142, EC 2.3.1.210). Catalysed by dTDP-4-amino-4,6-dideoxy-D-galactose acyltransferase: F542_2620.

UDP-ManNAcA biosynthesis, UDP-GlcNAc => UDP-ManNAcA (module M01014, complete in this genome):
1) UDP-N-acetyl-alpha-D-glucosamine <=> UDP-N-acetyl-D-mannosamine (R00420, EC 5.1.3.14). Catalysed by UDP-N-acetylglucosamine 2-epimerase (non-hydrolysing): F542_2640.
2) UDP-N-acetyl-D-mannosamine => UDP-N-acetyl-D-mannosaminouronate. UDP-N-acetyl-D-mannosamine + 2 NAD+ + H2O <=> UDP-N-acetyl-D-mannosaminouronate + 2 NADH + 2 H+ (R03317, EC 1.1.1.336). Catalysed by UDP-N-acetyl-D-mannosaminuronic acid dehydrogenase: F542_2630.

Further reactions:
- N-Acetylneuraminate <=> CMP-N-acetylneuraminate. CTP + N-Acetylneuraminate <=> Diphosphate + CMP-N-acetylneuraminate (R01117, EC 2.7.7.43). Catalysed by N-acylneuraminate cytidylyltransferase: F542_6360.
- N-Glycoloyl-neuraminate <=> CMP-N-glycoloylneuraminate. CTP + N-Glycoloyl-neuraminate <=> Diphosphate + CMP-N-glycoloylneuraminate (R04215, EC 2.7.7.43). Catalysed by N-acylneuraminate cytidylyltransferase: F542_6360.
- D-Glucose 1-phosphate <=> UDP-glucose. UTP + D-Glucose 1-phosphate <=> Diphosphate + UDP-glucose (R00289, EC 2.7.7.9). Catalysed by UTP--glucose-1-phosphate uridylyltransferase: F542_10750.
- N-Acetyl-alpha-D-glucosamine 1-phosphate => UDP-N-acetyl-alpha-D-glucosamine. UTP + N-Acetyl-alpha-D-glucosamine 1-phosphate <=> Diphosphate + UDP-N-acetyl-alpha-D-glucosamine (R00416, EC 2.7.7.23). Catalysed by bifunctional UDP-N-acetylglucosamine pyrophosphorylase / glucosamine-1-phosphate N-acetyltransferase: F542_10170.

Other genes on the map:
- F542_15920: UDP-glucose 4-epimerase [K01784; EC 5.1.3.2]
- F542_2890: Mannose-6-phosphate isomerase [K01809; EC 5.3.1.8]
- F542_2610: Phosphomannomutase [K01840; EC 5.4.2.8]

Compounds on the reference map, across all species:
UDP-glucose; UDP-N-acetyl-alpha-D-glucosamine; UDP-alpha-D-galactose; D-Fructose 6-phosphate; GDP-mannose; D-Glucose 1-phosphate; CMP-N-acetylneuraminate; UDP-glucuronate; UDP-N-acetyl-D-galactosamine; N-Acetylneuraminate; D-Mannose 6-phosphate; GDP-L-fucose; CDP-glucose; UDP-D-galacturonate; D-Mannose 1-phosphate; N-Acetyl-D-mannosamine; dTDP-4-dehydro-beta-L-rhamnose; dTDP-glucose; UDP-N-acetyl-D-mannosamine; CDP-4-dehydro-6-deoxy-D-glucose; GDP-4-dehydro-6-deoxy-D-mannose; CDP-abequose; UDP-L-iduronate; GDP-6-deoxy-D-talose; GDP-6-deoxy-D-mannose; dTDP-6-deoxy-beta-L-talose; dTDP-L-rhamnose; CDP-3,6-dideoxy-D-glucose; CDP-3,6-dideoxy-D-mannose; UDP-alpha-D-galactofuranose; dTDP-4-amino-4,6-dideoxy-D-glucose; CDP-4-dehydro-3,6-dideoxy-D-glucose; dTDP-4-amino-4,6-dideoxy-D-galactose; N-Acetyl-alpha-D-glucosamine 1-phosphate; UDP-N-acetyl-2-amino-2-deoxy-D-glucuronate; UDP-2-acetamido-4-dehydro-2,6-dideoxyglucose; UDP-2-acetamido-4-amino-2,4,6-trideoxy-alpha-D-glucose; dTDP-4-acetamido-4,6-dideoxy-D-glucose; UDP-N-acetyl-D-mannosaminouronate; dTDP-D-fucose; dTDP-4-oxo-6-deoxy-D-glucose; dTDP-3-oxo-6-deoxy-D-glucose; dTDP-3-amino-3,6-dideoxy-D-glucose; UDP-N-acetyl-D-galactosaminuronic acid; CDP-4-dehydro-3,6-dideoxy-D-glucose epimer; CDP-ascarylose; UDP-2,3-diacetamido-2,3-dideoxy-alpha-D-glucuronate; UDP-2,3-diacetamido-2,3-dideoxy-alpha-D-mannuronate; UDP-2-acetamido-2,6-dideoxy-beta-L-arabino-hexos-4-ulose; dTDP-3-amino-3,6-dideoxy-alpha-D-galactopyranose; dTDP-3-dehydro-6-deoxy-alpha-D-galactopyranose; UDP-4-amino-4,6-dideoxy-N-acetyl-beta-L-altrosamine; UDP-2,4-bis(acetamido)-2,4,6-trideoxy-beta-L-altropyranose; 2,4-Bis(acetamido)-2,4,6-trideoxy-beta-L-altropyranose; Pseudaminic acid; CMP-pseudaminic acid; dTDP-3-acetamido-3,6-dideoxy-alpha-D-galactopyranose; UDP-2-acetamido-3-amino-2,3-dideoxy-alpha-D-glucuronate; UDP-2-acetamido-2-deoxy-alpha-D-ribo-hex-3-uluronate; dTDP-4-acetamido-4,6-dideoxy-alpha-D-galactose; GDP-4-dehydro-3,6-dideoxy-alpha-D-mannose; GDP-beta-L-colitose; GDP-4-amino-4,6-dideoxy-alpha-D-mannose; GDP-4-acetamido-4,6-dideoxy-alpha-D-mannose; dTDP-alpha-D-fucofuranose; UDP-2-acetamido-2,6-dideoxy-beta-L-talose; UDP-2-acetamido-2,6-dideoxy-beta-L-lyxo-4-hexulose; UDP-N-acetyl-beta-L-fucosamine; UDP-2-acetamido-2-deoxy-alpha-D-galacturonamide; UDP-2,3-dideoxy-2-acetamido-3-acetamidino-alpha-D-mannuronic acid; UDP-2-acetamido-4-(D-alanylamino)-2,4,6-trideoxy-alpha-D-glucopyranose; UDP-2-acetamido-4-(D-alanylamino)-2,4,6-trideoxy-alpha-D-mannopyranose; 2-Acetamido-4-(D-alanylamino)-2,4,6-trideoxy-D-mannopyranose; 5-N-Acetyl-7-N-(D-alanyl)-legionaminic acid; CMP-5-N-acetyl-7-N-(D-alanyl)-legionaminic acid; UDP-2,4-diacetamido-2,4,6-trideoxy-beta-L-idose; UDP-2,4-diacetamido-2,4,6-trideoxy-beta-L-gulose; 2,4-Diacetamido-2,4,6-trideoxy-beta-L-gulose; 5,7-Diacetamido-3,5,7,9-tetradeoxy-L-glycero-D-galacto-non-2-ulosonic acid; CMP-5,7-diacetamido-3,5,7,9-tetradeoxy-L-glycero-D-galacto-non-2-ulosonic acid; dTDP-3-acetamido-3,6-dideoxy-alpha-D-glucose; UDP-2-acetamido-2,6-dideoxy-beta-L-mannose; UDP-2-acetamido-2,6-dideoxy-beta-L-glucose; UDP-2-acetamido-2,6-dideoxy-alpha-D-galactose; UDP-2-acetamido-2,6-dideoxy-alpha-D-glucose; UDP-2,6-dideoxy-2-acetamidino-beta-L-galactose; UDP-4-amino-4,6-dideoxy-N-acetyl-beta-L-idosamine; GDP-N-formyl-alpha-D-perosamine; UDP-2-acetamido-4-amino-2,4,6-trideoxy-D-galactose; UDP-2-acetamido-2-deoxy-L-altruronic acid

Modules complete in this genome:
- CMP-KDO biosynthesis, ribulose-5P => CMP-KDO (M00063)
- ADP-LDmanHep biosynthesis, sedoheptulose-7P => ADP-LDmanHep (M00064)
- dTDP-L-Rha biosynthesis, Glc-1P => dTDP-L-Rha (M00793)
- UDP-ManNAcA biosynthesis, UDP-GlcNAc => UDP-ManNAcA (M01014)
- dTDP-D-Fuc4NAc biosynthesis, Glc-1P => dTDP-D-Fuc4NAc (M01025)

Related pathways:
- Amino sugar and nucleotide sugar metabolism
